One subsystem of AGORA2 Salmonella enterica subsp enterica serovar Typhimurium str 14028S, a genome-scale metabolic model of Salmonella enterica subsp enterica serovar Typhimurium str 14028S, version 2.01: 12 reactions and 20 genes.

reaction | equation | compartment | EC | gene rule | PMID
S-Alkyl-L-cysteine S-oxide alkyl-sulfenate-lyase | S-Alkyl-L-cysteine S-oxide ⇌ 2-aminoacrylic acid + Alkyl sulfenate | cytosol | - | STM14_RS16875 or WP_000130262.1 | -
thiol-containing-reductant:hydroperoxide oxidoreductase | 2 Aryl thiol + Hydroperoxide ⇌ H2O + alcohol + Oxidized thiol-containing reductant (R-S-S-R) | cytosol | - | WP_001068686.1 or WP_000152297.1 | -
2-mercaptoethanesulfonate,acetoacetate:NADP+ oxidoreductase | Acetoacetate + Coenzyme M + NADP+ ⇌ CO2 + NADPH + 2-(2-Oxopropylthio)ethanesulfonate | cytosol | - | WP_000537407.1 | -
S-Methyl-3-phospho-1-thio-D-glycerate phosphohydrolase | H2O + S-Methyl-3-phospho-1-thio-D-glycerate ⇌ H+ + S-Methyl-1-thio-D-glycerate + phosphate | cytosol | - | STM14_RS18475 or WP_000359655.1 | -
Sulfoacetaldehyde acetyltransferase | phosphate + Sulfoacetaldehyde → Acetyl phosphate + H+ + Sulfite | cytosol | 2.3.3.15 | STM14_RS02460 or WP_000132749.1 | -
sulfite reductase (NADPH2) | 5 H+ + 3 NADPH + Sulfite → 3 H2O + Hydrogen sulfide + 3 NADP+ | cytosol | 1.8.1.2 | 588858.6.3273_14.peg or 588858.6.3274_15.peg | -
Thiosulfate thiol sulfurtransferase | 2 Reduced glutathione + thiosulfate(2-) ⇌ Oxidized glutathione + Hydrogen sulfide + Sulfite | cytosol | - | WP_000143859.1 | -
Thiosulfate Sulfurtransferase | hydrogen cyanide + thiosulfate(2-) ⇌ H+ + Sulfite + thiocyanate | cytosol | 2.8.1.1 | STM14_RS18685 | -
Sulfate adenyltransferase | ATP + GTP + H2O + sulfate → 5-adenylyl sulfate(2-) + GDP + phosphate + Diphosphate | cytosol | 2.7.7.4 | STM14_RS15710 and (WP_000372384.1 or STM14_RS15715) | -
3-Phosphoadenylylsulfate:triglucosyl-1-O-alkyl-2-O-acylglycerol 6-sulfotransferase | alpha-D-Glucosyl-1,6-alpha-D-glucosyl-1,6-alpha-D-glucosyl-1,3-1-O- alkyl-2-O-acylglycerol + Phosphoadenosine phosphosulfate ⇌ 6-Sulfo-alpha-D-glucosyl-1,6-alpha-D-glucosyl-1,6-alpha-D-glucosyl- 1,3-1-O-alkyl-2-O-acylglycerol + H+ + adenosine 3,5-bismonophosphate(4-) | cytosol | - | WP_000899636.1 or WP_000460259.1 | -
AMP,sulfite:thioredoxin-disulfide oxidoreductase(adenosine-5-phosphosulfate-forming) | H2O + Phosphoadenosine phosphosulfate + Reduced thioredoxin → AMP + 2 H+ + phosphate + Sulfite + Oxidized thioredoxin | cytosol | 1.8.4.10 | STM14_RS15770 and unknown gene | -
Thioredoxin reductase (EC 1.8.1.9) | H+ + NADPH + Oxidized thioredoxin ⇌ NADP+ + Reduced thioredoxin | cytosol | 1.8.1.9 | STM14_RS05240 | -

Genes: STM14_RS16875, WP_000130262.1, WP_001068686.1, WP_000152297.1, WP_000537407.1, STM14_RS18475, WP_000359655.1, STM14_RS15770, STM14_RS02460, WP_000132749.1, STM14_RS15710, WP_000372384.1, STM14_RS15715, 588858.6.3273_14.peg, 588858.6.3274_15.peg, WP_000899636.1, WP_000460259.1, STM14_RS18685, STM14_RS05240, WP_000143859.1

Subsystem: Sulfur metabolism